One subsystem of Bifidobacterium longum infantis ATCC 15697 (SysBioengLab/iLR578), a genome-scale metabolic model of Bifidobacterium longum subsp. infantis: 24 reactions and 20 genes.

1. alcohol dehydrogenase (ethanol), EC 1.1.1.1, 1.1.1.71
   ethanol + NAD+ <-> acetaldehyde + H+ + NADH  (cytoplasm)
   Genes: Blon_2241

2. Aldehyde Dehydrogenase (Acetaldehyde, NAD), EC 1.2.1.3, 1.2.1.5
   acetaldehyde + H2O + NAD+ -> acetate + 2 H+ + NADH  (cytoplasm)
   Genes: Blon_1961

3. aldehyde dehydrogenase D glyceraldehyde NAD
   D-Glyceraldehyde + H2O + NAD+ -> D-glycerate + 2 H+ + NADH  (cytoplasm)
   Genes: Blon_1961

4. Enolase, EC 4.2.1.11
   D-Glycerate 2-phosphate <-> H2O + Phosphoenolpyruvate  (cytoplasm)
   Genes: Blon_1836

5. Pyruvate Kinase, EC 2.7.1.40
   ADP + H+ + Phosphoenolpyruvate -> ATP + pyruvate  (cytoplasm)
   Genes: Blon_1745

6. L-Lactate Dehydrogenase, EC 1.1.1.27
   (S)-lactate + NAD+ <-> H+ + NADH + pyruvate  (cytoplasm)
   Genes: Blon_1090 or Blon_0840

7. pyruvate dehydrogenase (lipoamide), EC 1.2.4.1
   H+ + lipoamide + pyruvate -> S-Acetyldihydrolipoamide + CO2  (cytoplasm)

8. pyruvate dehydrogenase (dihydrolipoamide) reversible, EC 2.3.1.12
   S-Acetyldihydrolipoamide + CoA <-> Acetyl-CoA + dihydrolipoamide  (cytoplasm)

9. pyruvate dehydrogenase (dihydrolipoamide dehydrogenase), EC 1.8.1.4
   dihydrolipoamide + NAD+ -> H+ + lipoamide + NADH  (cytoplasm)
   Genes: Blon_1891 or Blon_2188

10. glucose-1-phosphate adenylyltransferase, EC 2.7.7.27
   ATP + D-Glucose 1-phosphate + H+ -> ADP alpha-D-glucoside(2-) + Diphosphate  (cytoplasm)
   Genes: Blon_1588

11. Polyphosphate glucokinase (EC 2.7.1.63)
   D-glucose + triphosphate(5-) -> D-Glucose 6-phosphate + H+ + Diphosphate  (cytoplasm)
   Genes: Blon_0725

12. alpha-D-Glucose 6-phosphate ketol-isomerase, EC 5.3.1.9
   D-Glucose 6-phosphate <-> beta-D-glucose 6-phosphate  (cytoplasm)
   Genes: Blon_0417

13. beta-D-Glucose 6-phosphate ketol-isomerase, EC 5.3.1.9
   beta-D-glucose 6-phosphate <-> D-Fructose 6-phosphate  (cytoplasm)
   Genes: Blon_0417

14. Phosphofructokinase, EC 2.7.1.11
   ATP + D-Fructose 6-phosphate -> ADP + D-Fructose 1,6-bisphosphate + H+  (cytoplasm)
   Genes: Blon_0877

15. Fructose-Bisphosphate Aldolase, EC 4.1.2.13
   D-Fructose 1,6-bisphosphate <-> Dihydroxyacetone phosphate + Glyceraldehyde 3-phosphate  (cytoplasm)
   Genes: Blon_0120

16. Triose-Phosphate Isomerase, EC 5.3.1.1
   Dihydroxyacetone phosphate <-> Glyceraldehyde 3-phosphate  (cytoplasm)
   Genes: Blon_1088

17. Glyceraldehyde-3-Phosphate Dehydrogenase, EC 1.2.1.12, 1.2.1.59
   Glyceraldehyde 3-phosphate + NAD+ + phosphate <-> 3-Phospho-D-glyceroyl phosphate + H+ + NADH  (cytoplasm)
   Genes: Blon_0900

18. Acylphosphatase, EC 3.6.1.7
   3-Phospho-D-glyceroyl phosphate + H2O -> 3-Phospho-D-glycerate + H+ + phosphate  (cytoplasm)
   Genes: Blon_0799

19. Phosphoglycerate Kinase, EC 2.7.2.3
   3-Phospho-D-glycerate + ATP <-> 3-Phospho-D-glyceroyl phosphate + ADP  (cytoplasm)
   Genes: Blon_1087

20. Phosphoglycerate Mutase, EC 5.4.2.1, 5.4.2.11, 5.4.2.12
   D-Glycerate 2-phosphate <-> 3-Phospho-D-glycerate  (cytoplasm)
   Genes: Blon_2152

21. Glucose-6-Phosphate Isomerase, EC 5.3.1.9
   D-Glucose 6-phosphate <-> D-Fructose 6-phosphate  (cytoplasm)
   Genes: Blon_0417

22. Phosphoglucomutase, EC 5.4.2.2, 5.4.2.5, 5.4.2.8
   D-Glucose 1-phosphate <-> D-Glucose 6-phosphate  (cytoplasm)
   Genes: Blon_2184

23. Hexokinase (D-Glucose:ATP), EC 2.7.1.1, 2.7.1.2
   ATP + D-glucose -> ADP + D-Glucose 6-phosphate + H+  (cytoplasm)
   Genes: Blon_0565

24. Phosphofructokinase, EC 2.7.1.11
   ATP + D-Tagatose 6-phosphate -> ADP + H+ + D-Tagatose 1,6-biphosphate  (cytoplasm)

Genes: Blon_0799, Blon_2241, Blon_1961, Blon_1836, Blon_0120, Blon_0417, Blon_0900, Blon_1588, Blon_0725, Blon_0565, Blon_1090, Blon_0840, Blon_1891, Blon_2188, Blon_0877, Blon_1087, Blon_2152, Blon_2184, Blon_1745, Blon_1088

Subsystem: Glycolysis/gluconeogenesis